Folate transport and metabolism - Shewanella baltica OS117
KEGG pathway sbs04981
Organism: Shewanella baltica OS117 (Prokaryotes > Bacteria > other Gammaproteobacteria > Shewanella)
Projected from a reference pathway through KEGG orthologs, so not all of it need apply to this organism.
Only part of this genome's gene assignments is listed here.
Class: Organismal Systems > Digestive system

## Genes
Sbal117_1071: Dihydrofolate reductase [K00287; EC 1.5.1.3]
Sbal117_3507: methionine synthase [K00548; EC 2.1.1.13]
Sbal117_1289: thymidylate synthase [K00560; EC 2.1.1.45]
Sbal117_3300: Glycine hydroxymethyltransferase [K00600; EC 2.1.2.1]
Sbal117_0749: 5-formyltetrahydrofolate cyclo-ligase [K01934; EC 6.3.3.2]
